Model Exported from COBRA Toolbox (emilpaulitz/PCM): Cyanoamino acid metabolism
Organism: Arabidopsis thaliana
3 reactions and 10 genes.

1. L-cysteine hydrogen-sulfide-lyase (adding HCN), EC 4.4.1.9
   Cysteine + Hydrogen cyanide ⇌ H+, proton + Hydrosulfide + 3-Cyano-L-alanine  (chloroplast)
   Genes: Potri.002G160800 or Potri.014G086300
   Note: Evidence and GPR from Uniprot or BRENDA

2. L-asparagine hydro-lyase (3-cyanoalanine-forming), EC 3.5.5.4, 4.2.1.65
   H2O, water + 3-Cyano-L-alanine → L-Asparagine  (chloroplast)
   Genes: Potri.004G199600 or Potri.006G207700 or Potri.009G161001 or Potri.016G074200
   Note: Evidence and GPR from Uniprot or BRENDA

3. L-asparagine amidohydrolase, EC 3.5.1.1, 3.5.1.38, 3.5.5.4
   H2O, water + L-Asparagine → Ammonia + Aspartate  (chloroplast)
   Genes: Potri.004G199600 or Potri.006G207700 or Potri.009G161001 or Potri.016G074200 or Potri.002G122900 or Potri.014G080600 or Potri.012G063400 or Potri.014G022900
   Note: Evidence and GPR from Uniprot or BRENDA

Genes: Potri.004G199600, Potri.006G207700, Potri.009G161001, Potri.016G074200, Potri.002G122900, Potri.014G080600, Potri.012G063400, Potri.014G022900, Potri.002G160800, Potri.014G086300